One subsystem of AGORA2 Bacteroides vulgatus ERR2221254, a genome-scale metabolic model of Bacteroides vulgatus ERR2221254, version 2.01: 4 reactions and 9 genes.

- H+ + Oxaloacetate -> CO2 + Pyruvate in the cytosol. Oxaloacetate Decarboxylase (EC 1.1.1.38, 1.1.1.40, 4.1.1.-, 4.1.1.3), encoded by ERR2221254.contigs.RAST.CDS.698 or (ERR2221254.contigs.RAST.CDS.1625 or ERR2221254.contigs.RAST.CDS.697) or ERR2221254.contigs.RAST.CDS.696.
- ATP + D-glycerate -> 3-Phospho-D-glycerate + ADP + H+ in the cytosol. ATP:(R)-Glycerate 3-Phosphotransferase Ec:2.7.1.31, encoded by ERR2221254.contigs.RAST.CDS.129 or ERR2221254.contigs.RAST.CDS.4542 or ERR2221254.contigs.RAST.CDS.456 or ERR2221254.contigs.RAST.CDS.458.
- Isocitrate + NADP+ <-> oxalatosuccinate(3-) + H+ + NADPH in the cytosol. Isocitrate:NADP+ Oxidoreductase (Decarboxylating) Ec:1.1.1.42, encoded by ERR2221254.contigs.RAST.CDS.718.
- oxalatosuccinate(3-) + H+ -> 2-Oxoglutarate + CO2 in the cytosol. Oxalosuccinate:NADP+ Oxidoreductase (Decarboxylating) Ec:1.1.1.42, encoded by ERR2221254.contigs.RAST.CDS.718.

Subsystem: Unassigned